One subsystem of 37326.9 (emmamglass/ProbioticsAndWomensHealth), a genome-scale metabolic model of Nocardia brasiliensis: 5 reactions and 58 genes.
The model file names no subsystems; reactions are grouped by the subsystem or pathway that their identifiers have in BiGG, VMH, KEGG or MetaCyc, so a group may be only a fragment of its pathway.
The model names genes by KEGG entries, such as nbr:O3I_001715. These are probably homologs, not this organism's own genes.

1. rxn07573, EC 1.1.1.-
   3-Oxostearoyl-CoA + NADPH + H+ <-> 3-Hydroxystearoyl-CoA + NADP  (cytosol)
   Genes: nbr:O3I_001715 or ock:EXM22_00360 or vin:AKJ08_2336 or nbr:O3I_002655 or nbr:O3I_040665 or svu:B1H20_09650 or rlg:Rleg_0806 or nah:F5544_18395 or anh:A6F65_02134 or sus:Acid_1362 or mmed:Mame_03697 or nbr:O3I_019170 or nbr:O3I_030875 or nbr:O3I_029595 or bsd:BLASA_4409 or pman:OU5_0410 or aba:Acid345_0265 or nbr:O3I_032655 or nbr:O3I_016155 or kbs:EPA93_32110 or pyg:AWM70_19180 or rer:RER_51740 or slp:Slip_1447 or sma:SAVERM_7259 or nbr:O3I_020150 or bsol:FSW04_25020 or dgo:DGo_CA1162 or nbr:O3I_002785 or gph:GEMMAAP_10890 or nbr:O3I_026000 or dwd:DSCW_59060 or nbr:O3I_017860 or nbr:O3I_033315 or nbg:DV706_08760 or cub:BJK06_15000 or pkb:B4V02_01390 or nbr:O3I_007150 or amd:AMED_4941 or abac:LuPra_04426 or dwd:DSCW_59070 or roa:Pd630_LPD02410 or krs:EQG70_16940 or suam:BOO69_11470 or nbr:O3I_026260 or rrz:CS378_14535 or smal:SMALA_8109 or ffa:FFWV33_19080 or bon:A361_07170 or nbr:O3I_015135 or ndk:I601_0570 or sno:Snov_4265 or rgu:A4W93_01905

2. rxn07725, EC 4.2.1.-
   (6Z,9Z,12Z,15Z,18Z,21Z)-3-Hydroxytetracosahexa-6,9,12,15,18,21- enoyl-CoA <-> H2O + (2E,6Z,9Z,12Z,15Z,18Z,21Z)-Tetracosahepta-2,6,9,12,15,18,21-enoyl- CoA  (cytosol)
   Genes: nbr:O3I_001385

3. rxn07724, EC 1.3.3.6
   (2E,6Z,9Z,12Z,15Z,18Z,21Z)-Tetracosahepta-2,6,9,12,15,18,21-enoyl- CoA + FADH2 -> (6Z,9Z,12Z,15Z,18Z,21Z)-Tetracosahexaenoyl-CoA + FAD  (cytosol)
   Genes: nbr:O3I_024075 or cdo:CDOO_09020 or nbr:O3I_017835 or nbr:O3I_022680 or noz:DMB37_04660

4. rxn07741, EC 4.2.1.-
   (6Z,9Z,12Z,15Z,18Z)-3-Hydroxytetracosapenta-6,9,12,15,18-enoyl-CoA <-> H2O + (2E,6Z,9Z,12Z,15Z,18Z)-Tetracosahexa-2,6,9,12,15,18-enoyl-CoA  (cytosol)
   Genes: nbr:O3I_001385

5. rxn07740, EC 1.3.3.6
   (2E,6Z,9Z,12Z,15Z,18Z)-Tetracosahexa-2,6,9,12,15,18-enoyl-CoA + FADH2 -> (6Z,9Z,12Z,15Z,18Z)-Tetracosapentaenoyl-CoA + FAD  (cytosol)
   Genes: nbr:O3I_024075 or cdo:CDOO_09020 or nbr:O3I_017835 or nbr:O3I_022680 or noz:DMB37_04660

Subsystem: Biosynthesis of unsaturated fatty acids